AAA044N04_SEED_model (joshamilton/Hamilton_acI_2017): Galactose metabolism
Organism: an organism or community that the file does not name
8 reactions and 6 genes.
The model file names no subsystems; reactions are grouped by the subsystem or pathway that their identifiers have in BiGG, VMH, KEGG or MetaCyc, so a group may be only a fragment of its pathway.

1. ATP:D-tagatose-6-phosphate 1-phosphotransferase (rxn02314_c0), EC 2.7.1.145
   ATP + D-Tagatose 6-phosphate ⇌ ADP + D-Tagatose 1,6-biphosphate  (cytosol_0)
   Genes: AAA044N04_CDS_2433

2. UDPglucose 4-epimerase (rxn00214_c0), EC 5.1.3.2
   UDP-glucose ⇌ UDP-galactose  (cytosol_0)
   Genes: AAA044N04_CDS_1961 or AAA044N04_CDS_1501

3. UTP:alpha-D-hexose-1-phosphate uridylyltransferase (rxn00355_c0), EC 2.7.7.10
   D-Galactose 1-phosphate + UTP ⇌ UDP-galactose + PPi  (cytosol_0)
   Genes: AAA044N04_CDS_1502

4. rxn03838 (rxn03838_c0), EC 3.2.1.22
   Manninotriose + H2O → Melibiose + Galactose  (cytosol_0)
   Genes: AAA044N04_CDS_1503

5. ATP:D-galactose 1-phosphotransferase (rxn00808_c0), EC 2.7.1.6
   ATP + Galactose ⇌ D-Galactose 1-phosphate + ADP  (cytosol_0)
   Genes: AAA044N04_CDS_1500

6. alpha-D-Glucoside glucohydrolase (rxn00817_c0), EC 3.2.1.22
   H2O + Melibiose ⇌ D-Glucose + Galactose  (cytosol_0)
   Genes: AAA044N04_CDS_1503

7. a-galactosidase (stachyose) (rxn02596_c0), EC 3.2.1.22
   H2O + Stachyose → Melitose + Galactose  (cytosol_0)
   Genes: AAA044N04_CDS_1503

8. Raffinose galactohydrolase (rxn00818_c0), EC 3.2.1.22
   H2O + Melitose → Sucrose + Galactose  (cytosol_0)
   Genes: AAA044N04_CDS_1503